A KEGG organism pathway
Organism: Synechocystis sp. PCC 6803 PCC-N (Prokaryotes > Bacteria > Cyanobacteriota > Synechocystis)
Genes are placed on KEGG's reference pathway by orthology. The organism may not use every step.

## Reaction sequence 1
1) Acetyl-CoA <=> Acetyl phosphate. Acetyl-CoA + Orthophosphate <=> CoA + Acetyl phosphate (R00230, EC 2.3.1.8). Catalysed by phosphate acetyltransferase: pta (SYNPCCN_1130).
2) Acetyl phosphate <=> Acetate. ATP + Acetate <=> ADP + Acetyl phosphate (R00315, EC 2.7.2.1). Catalysed by acetate kinase: ackA (SYNPCCN_0613).

## Further reactions
L-Cysteate => Taurine. L-Cysteate <=> Taurine + CO2 (R01682, EC 4.1.1.15). Catalysed by glutamate decarboxylase: gad (SYNPCCN_0488).
Taurine => 5-L-Glutamyl-taurine. (5-L-Glutamyl)-peptide + Taurine <=> Peptide + 5-L-Glutamyl-taurine (R01687, EC 2.3.2.2). Catalysed by gamma-glutamyltranspeptidase / glutathione hydrolase: ggt (SYNPCCN_1694).
L-Alanine <=> Pyruvate. L-Alanine + NAD+ + H2O <=> Pyruvate + Ammonia + NADH + H+ (R00396, EC 1.4.1.1). Catalysed by alanine dehydrogenase: sll1682 (SYNPCCN_0214).
3-Sulfino-L-alanine => Hypotaurine. 3-Sulfino-L-alanine <=> Hypotaurine + CO2 (R02466, EC 4.1.1.15). Catalysed by glutamate decarboxylase: gad.

The pathway described above: Taurine and hypotaurine metabolism - Synechocystis sp. PCC 6803 PCC-N
KEGG pathway sys00430
Class: Metabolism > Metabolism of other amino acids

## Modules complete in this genome
Phosphate acetyltransferase-acetate kinase pathway, acetyl-CoA => acetate (M00579)
